AGORA2 Escherichia coli EC4448: Butanoate metabolism
Organism: Escherichia coli EC4448
8 reactions and 7 genes.

1. (S)-3-Hydroxybutanoyl-coa[c] 3-epimerase, EC 5.1.2.3
   (S)-3-hydroxybutanoyl-CoA(4-) <-> (R)-3-hydroxybutanoyl-CoA(4-)  (cytosol)
   Genes: (ECEC4448_RS17160 or ECEC4448_RS25810) or (ECEC4448_RS25810 or ECEC4448_RS17160)

2. Acetyl-CoA:acetoacetyl-CoA transferase, reversible, EC 2.8.3.8
   Acetoacetyl-CoA + Acetate <-> Acetoacetate + Acetyl-CoA  (cytosol)
   Genes: ECEC4448_RS12755 and ECEC4448_RS12755

3. Acetyl-CoA:butyrate-CoA transferase, reversible, EC 2.8.3.8
   Acetate + Butanoyl-CoA <-> Acetyl-CoA + Butyrate  (cytosol)
   Genes: ECEC4448_RS12755 and ECEC4448_RS12755

4. glutaryl-CoA dehydrogenase, EC 1.3.8.6
   FAD + glutaryl-CoA(5-) + H+ -> crotonoyl-CoA(4-) + CO2 + FADH2  (cytosol)

5. acyl-CoA dehydrogenase (butanoyl-CoA), EC 1.3.8.1
   crotonoyl-CoA(4-) + H+ + NADH <-> Butanoyl-CoA + NAD+  (cytosol)
   Genes: ECEC4448_RS02050

6. malate decarboxylating oxidoreductase (decarboxylating), EC 1.1.1.83
   D-Malate + NAD+ -> CO2 + NADH + Pyruvate  (cytosol)
   Genes: ECEC4448_RS13330 and ECEC4448_RS13330

7. succinate-semialdehyde dehydrogenase (NAD), reversible, EC 1.2.1.16, 1.2.1.24
   H2O + NAD+ + Succinic semialdehyde <-> 2 H+ + NADH + Succinate  (cytosol)
   Genes: ECEC4448_RS11515

8. succinate-semialdehyde dehydrogenase (NADP), reversible, EC 1.2.1.16
   H2O + NADP+ + Succinic semialdehyde <-> 2 H+ + NADPH + Succinate  (cytosol)
   Genes: ECEC4448_RS19135

Genes: ECEC4448_RS17160, ECEC4448_RS25810, ECEC4448_RS12755, ECEC4448_RS02050, ECEC4448_RS13330, ECEC4448_RS11515, ECEC4448_RS19135